AGORA2 Escherichia coli P0298942 4: Vitamin B2 metabolism
Organism: Escherichia coli P0298942 4
14 reactions and 13 genes.

1. 3,4-Dihydroxy-2-butanone-4-phosphate synthase, EC 4.1.99.12
   D-ribulose 5-phosphate(2-) -> 3,4-dihydroxy-2-butanone 4-phosphate + Formate + proton  (cytosol)
   Genes: 1125640.3.3736_6.peg

2. riboflavin synthase, EC 2.5.1.9
   4-(1-D-Ribitylamino)-5-aminouracil + 3,4-dihydroxy-2-butanone 4-phosphate -> 6,7-Dimethyl-8-(1-D-ribityl)lumazine + 2 Water + hydrogenphosphate  (cytosol)
   Genes: 1125640.3.760_8.peg

3. riboflavin synthase, EC 2.5.1.9
   2 6,7-Dimethyl-8-(1-D-ribityl)lumazine -> 4-(1-D-Ribitylamino)-5-aminouracil + Riboflavin  (cytosol)
   Genes: 1125640.3.2135_10.peg

4. Riboflavin Kinase, EC 2.7.1.26
   ATP + Riboflavin -> ADP + FMN + proton  (cytosol)
   Genes: 1125640.3.358_17_19.peg

5. FMN Adenylyltransferase, EC 2.7.7.2
   ATP + FMN + proton -> Flavin adenine dinucleotide oxidized + Diphosphate  (cytosol)
   Genes: 1125640.3.358_17_19.peg

6. FMN reductase, EC 1.5.1.29
   FMN + proton + Nicotinamide adenine dinucleotide - reduced -> Reduced FMN + Nicotinamide adenine dinucleotide  (cytosol)
   Genes: ECP02989424_RS07135

7. diaminohydroxyphosphoribosylaminopryrimidine deaminase (25drapp), EC 3.5.4.26
   2,5-Diamino-6-(ribosylamino)-4-(3H)-pyrimidinone 5-phosphate + Water + proton -> 5-Amino-6-(5-phosphoribosylamino)uracil + Ammonium  (cytosol)
   Genes: 1125640.3.759_2_5.peg

8. 5-amino-6-(5-phosphoribosylamino)uracil reductase, EC 1.1.1.193
   5-Amino-6-(5-phosphoribosylamino)uracil + proton + Nicotinamide adenine dinucleotide phosphate - reduced -> 5-Amino-6-(5-phosphoribitylamino)uracil + Nicotinamide adenine dinucleotide phosphate  (cytosol)
   Genes: 1125640.3.759_2_5.peg

9. pyrimidine phosphatase, EC 3.1.3.-
   5-Amino-6-(5-phosphoribitylamino)uracil + Water -> 4-(1-D-Ribitylamino)-5-aminouracil + hydrogenphosphate  (cytosol)

10. Ferroxidase, EC 1.16.3.1
   4 Fe2+ + 4 proton + O2 -> 4 Fe3+ + 2 Water  (cytosol)
   Genes: ECP02989424_RS06475

11. GTP cyclohydrolase II, EC 3.5.4.25
   GTP + 3 Water -> 2,5-Diamino-6-hydroxy-4-(5-phosphoribosylamino)-pyrimidine + Formate + 2 proton + Diphosphate  (cytosol)
   Genes: 1125640.3.1783.peg

12. diaminohydroxyphosphoribosylaminopyrimidine deaminase, EC 3.5.4.26
   2,5-Diamino-6-hydroxy-4-(5-phosphoribosylamino)-pyrimidine + Water + proton -> 5-Amino-6-(5-phosphoribosylamino)uracil + Ammonium  (cytosol)
   Genes: ECP02989424_RS03915 and ECP02989424_RS03915

13. GTP diphosphokinase, EC 2.7.6.5
   ATP + GTP -> AMP + Guanosine 3-diphosphate 5-triphosphate + proton  (cytosol)
   Genes: ECP02989424_RS17045 or ECP02989424_RS21875

14. 5-Nucleotidase (dTMP), EC 3.1.3.35, 3.1.3.5, 3.1.3.89
   Water + NMN -> hydrogenphosphate + N-Ribosylnicotinamide  (cytosol)
   Genes: ECP02989424_RS04265 or ECP02989424_RS24275